Carbon metabolism - Selenomonas sp. oral taxon 136
KEGG pathway selo01200
Organism: Selenomonas sp. oral taxon 136 (Prokaryotes > Bacteria > other Bacillota > Selenomonas)
Projected from a reference pathway through KEGG orthologs, so not all of it need apply to this organism.
Class: Pathway map

Carbon metabolism is the most basic aspect of life. This map presents an overall view of central carbon metabolism, where the number of carbons is shown for each compound denoted by a circle, excluding a cofactor (CoA, CoM, THF, or THMPT) that is replaced by an asterisk. The map contains carbon utilization pathways of glycolysis (map00010), pentose phosphate pathway (map00030), and citrate cycle (map00020), and six known carbon fixation pathways (map00710 and map00720) as well as some pathways of methane metabolism (map00680). The six carbon fixation pathways are: (1) reductive pentose phosphate cycle (Calvin cycle) in plants and cyanobacteria that perform oxygenic photosynthesis, (2) reductive citrate cycle in photosynthetic green sulfur bacteria and some chemolithoautotrophs, (3) 3-hydroxypropionate bi-cycle in photosynthetic green nonsulfur bacteria, two variants of 4-hydroxybutyrate pathways in Crenarchaeota called (4) hydroxypropionate-hydroxybutyrate cycle and (5) dicarboxylate-hydroxybutyrate cycle, and (6) reductive acetyl-CoA pathway in methanogenic bacteria.

## Glycolysis (Embden-Meyerhof pathway), glucose => pyruvate (module M00001, complete in this genome)
Step 1: alpha-D-Glucose => alpha-D-Glucose 6-phosphate. ATP + alpha-D-Glucose <=> ADP + alpha-D-Glucose 6-phosphate (R01786, EC 2.7.1.1). Catalysed by hexokinase: AXE86_03560, AXE86_09025.
Step 2: alpha-D-Glucose 6-phosphate <=> D-Fructose 6-phosphate (R13199, EC 5.3.1.9). Catalysed by glucose-6-phosphate isomerase: AXE86_09180.
Step 3: D-Fructose 6-phosphate => D-Fructose 1,6-bisphosphate. ATP + D-Fructose 6-phosphate <=> ADP + D-Fructose 1,6-bisphosphate (R00756, EC 2.7.1.11). Catalysed by 6-phosphofructokinase 1: AXE86_03915, AXE86_05400; ATP-dependent phosphofructokinase / diphosphate-dependent phosphofructokinase: AXE86_02220.
Step 4: D-Fructose 1,6-bisphosphate <=> Glycerone phosphate + D-Glyceraldehyde 3-phosphate (R01068, EC 4.1.2.13). Catalysed by fructose-bisphosphate aldolase, class I: AXE86_06640, AXE86_06775; fructose-bisphosphate aldolase, class II: AXE86_11430.
Step 5: Glycerone phosphate <=> D-Glyceraldehyde 3-phosphate. D-Glyceraldehyde 3-phosphate <=> Glycerone phosphate (R01015, EC 5.3.1.1). Catalysed by triosephosphate isomerase (TIM): tpiA (AXE86_08995).
Step 6: D-Glyceraldehyde 3-phosphate <=> 3-Phospho-D-glyceroyl phosphate. D-Glyceraldehyde 3-phosphate + Orthophosphate + NAD+ <=> 3-Phospho-D-glyceroyl phosphate + NADH + H+ (R01061, EC 1.2.1.12). Catalysed by glyceraldehyde 3-phosphate dehydrogenase (phosphorylating): AXE86_08985.
Step 7: 3-Phospho-D-glyceroyl phosphate <=> 3-Phospho-D-glycerate. ATP + 3-Phospho-D-glycerate <=> ADP + 3-Phospho-D-glyceroyl phosphate (R01512, EC 2.7.2.3). Catalysed by phosphoglycerate kinase: pgk (AXE86_08990).
Step 8: 3-Phospho-D-glycerate <=> 2-Phospho-D-glycerate. 2-Phospho-D-glycerate <=> 3-Phospho-D-glycerate (R01518, EC 5.4.2.12). Catalysed by 2,3-bisphosphoglycerate-independent phosphoglycerate mutase: AXE86_09000.
Step 9: 2-Phospho-D-glycerate <=> Phosphoenolpyruvate. 2-Phospho-D-glycerate <=> Phosphoenolpyruvate + H2O (R00658, EC 4.2.1.11). Catalysed by enolase 1/2/3: eno (AXE86_09210).
Step 10: Phosphoenolpyruvate => Pyruvate. ATP + Pyruvate <=> ADP + Phosphoenolpyruvate (R00200, EC 2.7.1.40). Catalysed by pyruvate kinase: AXE86_04260.

## Citrate cycle, second carbon oxidation, 2-oxoglutarate => oxaloacetate (module M00011, complete in this genome)
Step 1: 2-Oxoglutarate + Enzyme N6-(lipoyl)lysine => [Dihydrolipoyllysine-residue succinyltransferase] S-succinyldihydrolipoyllysine. Reaction R00621 then R03316 or R01700. No gene is listed for this step.
Step 2: [Dihydrolipoyllysine-residue succinyltransferase] S-succinyldihydrolipoyllysine => Succinyl-CoA + Enzyme N6-(dihydrolipoyl)lysine. Reaction R02570. No gene is listed for this step.
Step 3: Enzyme N6-(dihydrolipoyl)lysine => Enzyme N6-(lipoyl)lysine. Reaction R07618. No gene is listed for this step.
- Alternative to steps 1-2: 2-Oxoglutarate <=> Succinyl-CoA. 2 Reduced ferredoxin + Succinyl-CoA + CO2 + 2 H+ <=> 2 Oxidized ferredoxin + 2-Oxoglutarate + CoA (R01197, EC 1.2.7.11, 1.2.7.3). Catalysed by 2-oxoglutarate/2-oxoacid ferredoxin oxidoreductase subunit alpha: AXE86_04755; 2-oxoglutarate/2-oxoacid ferredoxin oxidoreductase subunit beta: AXE86_04760; 2-oxoglutarate ferredoxin oxidoreductase subunit delta: AXE86_04750; 2-oxoglutarate ferredoxin oxidoreductase subunit gamma: AXE86_04765.
Step 4: Succinyl-CoA <=> Succinate. ATP + Succinate + CoA <=> ADP + Orthophosphate + Succinyl-CoA (R00405, EC 6.2.1.5). Catalysed by succinyl-CoA synthetase alpha subunit: AXE86_06785; succinyl-CoA synthetase beta subunit: sucC (AXE86_06790). Alternatively: Succinyl-CoA + Acetate <=> Acetyl-CoA + Succinate (R10343, EC 2.8.3.18). Catalysed by succinyl-CoA:acetate CoA-transferase: AXE86_07765.
Step 5: Succinate <=> Fumarate. Quinone + Succinate <=> Hydroquinone + Fumarate (R02164, EC 1.3.5.1). Catalysed by succinate dehydrogenase flavoprotein subunit: sdhA (AXE86_09490); succinate dehydrogenase iron-sulfur subunit: AXE86_07360, sdhB (AXE86_09495); succinate dehydrogenase cytochrome b subunit: AXE86_07355, AXE86_09485.
Step 6: Fumarate <=> (S)-Malate. (S)-Malate <=> Fumarate + H2O (R01082, EC 4.2.1.2). Catalysed by fumarate hydratase subunit alpha: AXE86_09475; fumarate hydratase subunit beta: AXE86_09480; fumarate hydratase, class II: AXE86_08735.
Step 7: (S)-Malate <=> Oxaloacetate. (S)-Malate + NAD+ <=> Oxaloacetate + NADH + H+ (R00342, EC 1.1.1.37). Catalysed by malate dehydrogenase: AXE86_00130.

## Cysteine biosynthesis, serine => cysteine (module M00021, complete in this genome)
Step 1: L-Serine => O-Acetyl-L-serine. L-Serine + Acetyl-CoA <=> O-Acetyl-L-serine + CoA (R00586, EC 2.3.1.30). Catalysed by serine O-acetyltransferase: AXE86_10525.
Step 2: O-Acetyl-L-serine + Hydrogen sulfide => L-Cysteine. O-Acetyl-L-serine + Hydrogen sulfide <=> L-Cysteine + Acetate (R00897, EC 2.5.1.47). Catalysed by cysteine synthase: AXE86_03725.

## Reductive pentose phosphate cycle (Calvin cycle) (module M00165, partly present)
Step 1: CO2 + D-Ribulose 1,5-bisphosphate => 3-Phospho-D-glycerate. Reaction R00024. No gene is listed for this step.
Step 2: 3-Phospho-D-glycerate <=> 3-Phospho-D-glyceroyl phosphate. Reaction R01512 (pgk), as in step 7 of module M00001.
Step 3: 3-Phospho-D-glyceroyl phosphate <=> D-Glyceraldehyde 3-phosphate. Reaction R01061 (AXE86_08985), as in step 6 of module M00001.
Step 4: D-Glyceraldehyde 3-phosphate <=> Glycerone phosphate. Reaction R01015 (tpiA), as in step 5 of module M00001.
Step 5: D-Glyceraldehyde 3-phosphate + Glycerone phosphate <=> D-Fructose 1,6-bisphosphate. Reaction R01068 (AXE86_06640, AXE86_06775, AXE86_11430), as in step 4 of module M00001.
Step 6: D-Fructose 1,6-bisphosphate => D-Fructose 6-phosphate. Reaction R00762. No gene is listed for this step.
Step 7: D-Fructose 6-phosphate + D-Glyceraldehyde 3-phosphate <=> D-Erythrose 4-phosphate + D-Xylulose 5-phosphate (R01067, EC 2.2.1.1). Catalysed by transketolase: AXE86_08915, AXE86_11445, AXE86_11450.
Step 8: D-Erythrose 4-phosphate + Glycerone phosphate => Sedoheptulose 1,7-bisphosphate. Sedoheptulose 1,7-bisphosphate <=> Glycerone phosphate + D-Erythrose 4-phosphate (R01829, EC 4.1.2.13). Catalysed by fructose-bisphosphate aldolase, class I: AXE86_06640, AXE86_06775; fructose-bisphosphate aldolase, class II: AXE86_11430.
Step 9: From the product of step 7: D-Erythrose 4-phosphate + D-Fructose 6-phosphate <=> Sedoheptulose 7-phosphate + D-Glyceraldehyde 3-phosphate. Reaction R08575. No gene is listed for this step.
Step 10: From the product of step 8: Sedoheptulose 1,7-bisphosphate => Sedoheptulose 7-phosphate. Reaction R01845. No gene is listed for this step.
Step 11: Sedoheptulose 7-phosphate + D-Glyceraldehyde 3-phosphate <=> D-Ribose 5-phosphate + D-Xylulose 5-phosphate (R01641, EC 2.2.1.1). Catalysed by transketolase: AXE86_08915, AXE86_11445, AXE86_11450.
Step 12: D-Ribose 5-phosphate <=> D-Ribulose 5-phosphate (R01056, EC 5.3.1.6). Catalysed by ribose 5-phosphate isomerase B: AXE86_02115, AXE86_02695.
Step 13: From the product of step 11: D-Xylulose 5-phosphate <=> D-Ribulose 5-phosphate. D-Ribulose 5-phosphate <=> D-Xylulose 5-phosphate (R01529, EC 5.1.3.1). Catalysed by ribulose-phosphate 3-epimerase: AXE86_01450, AXE86_02690.
Step 14: D-Ribulose 5-phosphate => D-Ribulose 1,5-bisphosphate. Reaction R01523. No gene is listed for this step.

## Pentose phosphate pathway (Pentose phosphate cycle) (module M00004, partly present)
Step 1: beta-D-Glucose 6-phosphate => D-Glucono-1,5-lactone 6-phosphate. Reaction R02736 or R10907. No gene is listed for this step.
Step 2: D-Glucono-1,5-lactone 6-phosphate => 6-Phospho-D-gluconate. Reaction R02035. No gene is listed for this step.
Step 3: 6-Phospho-D-gluconate => D-Ribulose 5-phosphate. 6-Phospho-D-gluconate + NADP+ <=> D-Ribulose 5-phosphate + CO2 + NADPH + H+ (R01528, EC 1.1.1.44). Catalysed by 6-phosphogluconate dehydrogenase: AXE86_02340, AXE86_07055. Alternatively: 6-Phospho-D-gluconate + NAD+ <=> D-Ribulose 5-phosphate + CO2 + NADH + H+ (R10221, EC 1.1.1.343). Catalysed by 6-phosphogluconate dehydrogenase: AXE86_02340, AXE86_07055.
Step 4: D-Ribulose 5-phosphate <=> D-Xylulose 5-phosphate. Reaction R01529 (AXE86_01450, AXE86_02690), as in step 13 of module M00165.
Step 5: From the product of step 3: D-Ribulose 5-phosphate <=> D-Ribose 5-phosphate. Reaction R01056 (AXE86_02115, AXE86_02695), as in step 12 of module M00165.
Step 6: D-Ribose 5-phosphate + D-Xylulose 5-phosphate <=> Sedoheptulose 7-phosphate + D-Glyceraldehyde 3-phosphate. Reaction R01641 (AXE86_08915, AXE86_11445, AXE86_11450), as in step 11 of module M00165.
Step 7: Sedoheptulose 7-phosphate + D-Glyceraldehyde 3-phosphate <=> D-Erythrose 4-phosphate + D-Fructose 6-phosphate. Reaction R08575. No gene is listed for this step.
Step 8: D-Erythrose 4-phosphate + D-Xylulose 5-phosphate <=> D-Fructose 6-phosphate + D-Glyceraldehyde 3-phosphate. Reaction R01067 (AXE86_08915, AXE86_11445, AXE86_11450), as in step 7 of module M00165.
Step 9: D-Fructose 6-phosphate <=> alpha-D-Glucose 6-phosphate. Reaction R13199 (AXE86_09180), as in step 2 of module M00001.
Step 10: alpha-D-Glucose 6-phosphate <=> beta-D-Glucose 6-phosphate (R02739, EC 5.3.1.9). Catalysed by glucose-6-phosphate isomerase: AXE86_09180.

## Formaldehyde assimilation, serine pathway (module M00346, partly present)
Step 1: Glycine => L-Serine. 5,10-Methylenetetrahydrofolate + Glycine + H2O <=> Tetrahydrofolate + L-Serine (R00945, EC 2.1.2.1). Catalysed by glycine hydroxymethyltransferase: AXE86_02110, AXE86_06355.
Step 2: L-Serine => Hydroxypyruvate. Reaction R00588. No gene is listed for this step.
Step 3: Hydroxypyruvate => D-Glycerate. D-Glycerate + NAD+ <=> Hydroxypyruvate + NADH + H+ (R01388, EC 1.1.1.29). Catalysed by glycerate dehydrogenase: AXE86_06400.
Step 4: D-Glycerate => 2-Phospho-D-glycerate. D-Glycerate + ATP <=> 2-Phospho-D-glycerate + ADP (R08572, EC 2.7.1.165). Catalysed by glycerate 2-kinase: AXE86_06405.
Step 5: 2-Phospho-D-glycerate <=> Phosphoenolpyruvate. Reaction R00658 (eno), as in step 9 of module M00001.
Step 6: Phosphoenolpyruvate => Oxaloacetate. Reaction R00345. No gene is listed for this step.
Step 7: Oxaloacetate <=> (S)-Malate. Reaction R00342 (AXE86_00130), as in step 7 of module M00011.
Step 8: (S)-Malate => L-Malyl-CoA. Reaction R01256. No gene is listed for this step.
Step 9: L-Malyl-CoA <=> Glyoxylate. Reaction R00473. No gene is listed for this step.
Step 10: Glyoxylate => Glycine. Reaction R00588. No gene is listed for this step.

## Semi-phosphorylative Entner-Doudoroff pathway, gluconate => glycerate-3P (module M00308, partly present)
Step 1: D-Gluconic acid => 2-Dehydro-3-deoxy-D-gluconate. Reaction R01538. No gene is listed for this step.
Step 2: 2-Dehydro-3-deoxy-D-gluconate => 2-Dehydro-3-deoxy-6-phospho-D-gluconate. ATP + 2-Dehydro-3-deoxy-D-gluconate <=> ADP + 2-Dehydro-3-deoxy-6-phospho-D-gluconate (R01541, EC 2.7.1.45). Catalysed by 2-dehydro-3-deoxygluconokinase: AXE86_05815.
Step 3: 2-Dehydro-3-deoxy-6-phospho-D-gluconate <=> D-Glyceraldehyde 3-phosphate + Pyruvate (R05605, EC 4.1.2.14). Catalysed by 2-dehydro-3-deoxyphosphogluconate aldolase / (4S)-4-hydroxy-2-oxoglutarate aldolase: AXE86_05810.
Step 4: D-Glyceraldehyde 3-phosphate <=> 3-Phospho-D-glyceroyl phosphate. Reaction R01061 (AXE86_08985), as in step 6 of module M00001.
Step 5: 3-Phospho-D-glyceroyl phosphate <=> 3-Phospho-D-glycerate. Reaction R01512 (pgk), as in step 7 of module M00001.

## Serine biosynthesis, glycerate-3P => serine (module M00020, partly present)
Step 1: 3-Phospho-D-glycerate => 3-Phosphonooxypyruvate. 3-Phospho-D-glycerate + NAD+ <=> 3-Phosphonooxypyruvate + NADH + H+ (R01513, EC 1.1.1.95). Catalysed by D-3-phosphoglycerate dehydrogenase / 2-oxoglutarate reductase: AXE86_02905, AXE86_07075, AXE86_09050, AXE86_09075.
Step 2: 3-Phosphonooxypyruvate => O-Phospho-L-serine. O-Phospho-L-serine + 2-Oxoglutarate <=> 3-Phosphonooxypyruvate + L-Glutamate (R04173, EC 2.6.1.52). Catalysed by phosphoserine aminotransferase: AXE86_04655.
Step 3: O-Phospho-L-serine => L-Serine. Reaction R00582. No gene is listed for this step.

## Propanoyl-CoA metabolism, propanoyl-CoA => succinyl-CoA (module M00741, partly present)
Step 1: Propanoyl-CoA => (S)-Methylmalonyl-CoA. Reaction R01859. No gene is listed for this step.
Step 2: (S)-Methylmalonyl-CoA => (R)-Methylmalonyl-CoA. (R)-Methylmalonyl-CoA <=> (S)-Methylmalonyl-CoA (R02765, EC 5.1.99.1). Catalysed by methylmalonyl-CoA/ethylmalonyl-CoA epimerase: AXE86_07785.
Step 3: (R)-Methylmalonyl-CoA <=> Succinyl-CoA (R00833, EC 5.4.99.2). Catalysed by methylmalonyl-CoA mutase: AXE86_07475, AXE86_07480; methylmalonyl-CoA mutase, N-terminal domain: AXE86_07770; methylmalonyl-CoA mutase, C-terminal domain: AXE86_07775.

## Further reactions
- Acetyl-CoA <=> Pyruvate. 2 Reduced ferredoxin + Acetyl-CoA + CO2 + 2 H+ <=> 2 Oxidized ferredoxin + Pyruvate + CoA (R01196, EC 1.2.7.1, 1.2.7.11). Catalysed by 2-oxoglutarate/2-oxoacid ferredoxin oxidoreductase subunit alpha: AXE86_04755; 2-oxoglutarate/2-oxoacid ferredoxin oxidoreductase subunit beta: AXE86_04760; pyruvate-ferredoxin/flavodoxin oxidoreductase: AXE86_09895.
- (2S)-Ethylmalonyl-CoA <=> (2R)-Ethylmalonyl-CoA (R09979, EC 5.1.99.1). Catalysed by methylmalonyl-CoA/ethylmalonyl-CoA epimerase: AXE86_07785.
- Acetyl-CoA <=> Pyruvate. Pyruvate + CoA + Oxidized flavodoxin <=> Acetyl-CoA + CO2 + Reduced flavodoxin (R10866, EC 1.2.8.1). Catalysed by pyruvate-ferredoxin/flavodoxin oxidoreductase: AXE86_09895.
- Glyoxylate + L-Glutamate => 2-Oxoglutarate + Glycine. Glycine + 2-Oxoglutarate <=> Glyoxylate + L-Glutamate (R00372, EC 2.6.1.44). Catalysed by alanine-glyoxylate transaminase / (R)-3-amino-2-methylpropionate-pyruvate transaminase: AXE86_02480.
- Glyoxylate => Glycine. L-Alanine + Glyoxylate <=> Pyruvate + Glycine (R00369, EC 2.6.1.44). Catalysed by alanine-glyoxylate transaminase / (R)-3-amino-2-methylpropionate-pyruvate transaminase: AXE86_02480.
- (S)-Malate <=> Pyruvate. (S)-Malate + NAD+ <=> Pyruvate + CO2 + NADH + H+ (R00214, EC 1.1.1.38). Catalysed by malate dehydrogenase (oxaloacetate-decarboxylating): AXE86_05570.
- Formate + Tetrahydrofolate => 10-Formyltetrahydrofolate. Tetrahydrofolate + Formate + ATP <=> ADP + Orthophosphate + 10-Formyltetrahydrofolate (R00943, EC 6.3.4.3). Catalysed by formate--tetrahydrofolate ligase: AXE86_07735.
- 10-Formyltetrahydrofolate => 5,10-Methenyltetrahydrofolate. 5,10-Methenyltetrahydrofolate + H2O <=> 10-Formyltetrahydrofolate + H+ (R01655, EC 3.5.4.9). Catalysed by methylenetetrahydrofolate dehydrogenase (NADP+) / methenyltetrahydrofolate cyclohydrolase: AXE86_07730.
- 5,10-Methenyltetrahydrofolate => 5,10-Methylenetetrahydrofolate. 5,10-Methylenetetrahydrofolate + NADP+ <=> 5,10-Methenyltetrahydrofolate + NADPH (R01220, EC 1.5.1.5). Catalysed by methylenetetrahydrofolate dehydrogenase (NADP+) / methenyltetrahydrofolate cyclohydrolase: AXE86_07730.
- Oxaloacetate => Phosphoenolpyruvate. ATP + Oxaloacetate <=> ADP + Phosphoenolpyruvate + CO2 (R00341, EC 4.1.1.49). Catalysed by phosphoenolpyruvate carboxykinase (ATP): AXE86_02810.
- D-Ribose 5-phosphate <=> 5-Phospho-alpha-D-ribose 1-diphosphate. ATP + D-Ribose 5-phosphate <=> AMP + 5-Phospho-alpha-D-ribose 1-diphosphate (R01049, EC 2.7.6.1). Catalysed by ribose-phosphate pyrophosphokinase: AXE86_10490.
- alpha-D-Glucose 6-phosphate <=> beta-D-Fructose 6-phosphate (R02740, EC 5.3.1.9). Catalysed by glucose-6-phosphate isomerase: AXE86_09180.
- L-Serine => Ammonia + Pyruvate. L-Serine <=> Pyruvate + Ammonia (R00220, EC 4.3.1.19). Catalysed by threonine dehydratase: AXE86_10205.
- Formate => CO2. Formate + NAD+ <=> H+ + CO2 + NADH (R00519, EC 1.17.1.9). Catalysed by formate dehydrogenase major subunit: AXE86_03750; formate dehydrogenase iron-sulfur subunit: AXE86_03740; formate dehydrogenase subunit gamma: AXE86_03735.
- D-Gluconic acid => 6-Phospho-D-gluconate. ATP + D-Gluconic acid <=> ADP + 6-Phospho-D-gluconate (R01737, EC 2.7.1.12). Catalysed by gluconokinase: AXE86_07050.

## Modules complete in this genome
- Cysteine biosynthesis, serine => cysteine (M00021)
- Citrate cycle, second carbon oxidation, 2-oxoglutarate => oxaloacetate (M00011)
- Glycolysis, core module involving three-carbon compounds (M00002)
- PRPP biosynthesis, ribose-5P => PRPP (M00005)
- Glycolysis (Embden-Meyerhof pathway), glucose => pyruvate (M00001)
- Pyruvate oxidation, pyruvate => acetyl-CoA (M00307)
